One subsystem of Neisseria_gonorrhoeae_FA_1090_SEED_model (yw595/SEED), a genome-scale metabolic model of Neisseria gonorrhoeae FA 1090: 3 reactions and 5 genes.

reaction | equation | compartment | EC | gene rule | PMID
ATP:acetate phosphotransferase | ATP + Acetate + H+ <-> ADP + Acetylphosphate | cytosol | 2.7.2.15 | (peg.1571) or (peg.525) | -
Orthophosphate:oxaloacetate carboxyl-lyase (phosphorylating) | Phosphate + Oxaloacetate + 2 H+ <-> H2O + CO2 + Phosphoenolpyruvate | cytosol | 4.1.1.31 | peg.1910 | -
Ethanol:NAD+ oxidoreductase | NAD + Ethanol <-> NADH + H+ + Acetaldehyde | cytosol | 1.1.1.1 | (peg.1420) or (peg.740) | -

Genes: peg.1571, peg.525, peg.1910, peg.1420, peg.740

Subsystem: Fermentations: Mixed acid